Selenocompound metabolism - Microbulbifer sp. A4B17
KEGG pathway mii00450
Organism: Microbulbifer sp. A4B17 (Prokaryotes > Bacteria > other Gammaproteobacteria > Microbulbifer)
Genes are placed on KEGG's reference pathway by orthology. The organism may not use every step.
Class: Metabolism > Metabolism of other amino acids

[Reactions]
* L-Selenocysteine => L-Alanine + Hydrogen selenide. L-Selenocysteine + Reduced acceptor <=> Hydrogen selenide + L-Alanine + Acceptor (R03599, EC 4.4.1.16). Catalysed by cysteine desulfurase / selenocysteine lyase: BTJ40_08315.
* Hydrogen selenide => Selenophosphoric acid. ATP + Hydrogen selenide + H2O <=> AMP + Selenophosphoric acid + Orthophosphate (R03595, EC 2.7.9.3). Catalysed by selenide, water dikinase: selD (BTJ40_19525).
* Selenate => Adenylyl selenate. ATP + Selenate <=> Diphosphate + Adenylyl selenate (R04929, EC 2.7.7.4). Catalysed by sulfate adenylyltransferase: sat (BTJ40_17050).
* Selenohomocysteine => L-Selenomethionine. Selenohomocysteine + 5-Methyltetrahydropteroyltri-L-glutamate <=> L-Selenomethionine + Tetrahydropteroyltri-L-glutamate (R09365, EC 2.1.1.13, 2.1.1.14). Catalysed by 5-methyltetrahydrofolate--homocysteine methyltransferase: BTJ40_09785; 5-methyltetrahydropteroyltriglutamate--homocysteine methyltransferase: BTJ40_04390, BTJ40_16115.
* L-Selenomethionine => Selenomethionyl-tRNA(Met). ATP + L-Selenomethionine + tRNA(Met) <=> AMP + Diphosphate + Selenomethionyl-tRNA(Met) (R04773, EC 6.1.1.10). Catalysed by methionyl-tRNA synthetase: metG (BTJ40_03505).
* Selenite => Hydrogen selenide. Hydrogen selenide + 3 NADP+ + 3 H2O <=> Selenite + 3 NADPH + 5 H+ (R03596, EC 1.8.1.9). Catalysed by thioredoxin reductase (NADPH): trxB (BTJ40_10125).
* Methylselenic acid => Methaneselenol. 2 NADPH + 2 H+ + Methylselenic acid <=> 2 NADP+ + 2 H2O + Methaneselenol (R09372, EC 1.8.1.9). Catalysed by thioredoxin reductase (NADPH): trxB.
